Organism: Homo sapiens
Category: Metabolic

Summary:
A triglyceride (TG, triacylglycerol, TAG, or triacylglyceride) is an ester derived from glycerol and three fatty acids. Triglycerides are the main constituents of body fat in humans and other animals, as well as vegetable fat. They are also present in the blood to enable the bidirectional transference of adipose fat and blood glucose from the liver, and are a major component of human skin oils. (Wikipedia) De novo biosynthesis of triglycerides is also known as the phosphatidic acid pathway, and it is mainly associated with the liver and adipose tissue. All membrane-localized enzymes are coloured dark green in the image. First, dihydroxyacetone phosphate (or glycerone phosphate) from glycolysis is used by the cytosolic enzyme glycerol-3-phosphate dehydrogenase [NAD(+)] to synthesize sn-glycerol 3-phosphate. Second, the mitochondrial outer membrane enzyme glycerol-3-phosphate acyltransferase esterifies an acyl-group to the sn-1 position of sn-glycerol 3-phosphate to form 1-acyl-sn-glycerol 3-phosphate (lysophosphatidic acid or LPA). The next three steps are localized to the endoplasmic reticulum membrane. The enzyme 1-acyl-sn-glycerol-3-phosphate acyltransferase converts LPA into phosphatidic acid (1,2-diacyl-sn-glycerol 3-phosphate) by esterifying an acyl-group to the sn-2 position of the glycerol backbone. Next, magnesium-dependent phosphatidate phosphatase catalyzes the conversion of phosphatidic acid into diacylglycerol. Last, the enzyme diacylglycerol O-acyltransferase synthesizes triacylglycerol from diacylglycerol and a fatty acyl-CoA.

Steps:
1. NADH + Dihydroxyacetone phosphate + Hydrogen Ion => NAD + Glycerol 3-phosphate; enzyme: Glycerol-3-phosphate dehydrogenase [NAD(+)], cytoplasmic (GPD1)
2. Decanoyl-CoA + Glycerol 3-phosphate => Coenzyme A + LPA(10:0/0:0); enzyme: Glycerol-3-phosphate acyltransferase 1, mitochondrial (GPAM)
3. LPA(10:0/0:0) + Octanoyl-CoA => Coenzyme A + PA(10:0/8:0); enzyme: 1-acyl-sn-glycerol-3-phosphate acyltransferase alpha (AGPAT1)
4. Water + PA(10:0/8:0) => DG(10:0/8:0/0:0) + Phosphate; enzyme: Phosphatidate phosphatase LPIN1 (LPIN1)
5. Anteisopentadecanoyl-CoA + DG(10:0/8:0/0:0) => Coenzyme A + TG(10:0/8:0/a-15:0); enzyme: Diacylglycerol O-acyltransferase 1 (DGAT1)

Linked pathways:
Glycolysis via Dihydroxyacetone phosphate

Proteins:
Glycerol-3-phosphate acyltransferase 1, mitochondrial (GPAM, Q9HCL2); Glycerol-3-phosphate dehydrogenase [NAD(+)], cytoplasmic (GPD1, P21695); 1-acyl-sn-glycerol-3-phosphate acyltransferase alpha (AGPAT1, Q99943); Diacylglycerol O-acyltransferase 1 (DGAT1, O75907); Phosphatidate phosphatase LPIN1 (LPIN1, Q14693)

Metabolites:
Anteisopentadecanoyl-CoA; Coenzyme A; DG(10:0/8:0/0:0); Decanoyl-CoA; Dihydroxyacetone phosphate; Glycerol 3-phosphate; Hydrogen Ion; LPA(10:0/0:0); NAD; NADH; Octanoyl-CoA; PA(10:0/8:0); Phosphate; TG(10:0/8:0/a-15:0); Water

References:
PMID 18238778, PMID 21873652, PMID 16214399, PMID 8944226, PMID 24549054, PMID 7772607, PMID 14702039, PMID 17974005

Pathway: De Novo Triacylglycerol Biosynthesis TG(10:0/8:0/a-15:0) (SMP0031906, PW032805)